phosphatidylethanolamine biosynthesis I in an organism or community that the file does not name
Subsystem of GCA_900106755.1 (dienerlab/2026_strain_course), a genome-scale metabolic model of an organism or community that the file does not name. It holds 17 reactions and 1 gene.

1. Phsophatidyl-L-serine carboxy-lyase (rxn06090_c0), EC 4.1.1.65
   H+ + ps_BS → CO2 + Phosphatidylethanolamine  (cytosol)
   Genes: FNNN01000018_1_66

2. Phosphatidylserine decarboxylase (n-C12:0) (rxn09197_c0), EC 4.1.1.65
   2 H+ + phosphatidylserine didodecanoyl → CO2 + phosphatidylethanolamine didodecanoyl  (cytosol)
   Genes: FNNN01000018_1_66

3. Phosphatidylserine decarboxylase (n-C14:0) (rxn09198_c0), EC 4.1.1.65
   2 H+ + phosphatidylserine ditetradecanoyl → CO2 + phosphatidylethanolamine ditetradecanoyl  (cytosol)
   Genes: FNNN01000018_1_66

4. Phosphatidylserine decarboxylase (n-C14:1) (rxn09199_c0), EC 4.1.1.65
   2 H+ + phosphatidylserine ditetradec-7-enoyl → CO2 + phosphatidylethanolamine ditetradec-7-enoyl  (cytosol)
   Genes: FNNN01000018_1_66

5. Phosphatidylserine decarboxylase (n-C16:0) (rxn09200_c0), EC 4.1.1.65
   2 H+ + phosphatidylserine dihexadecanoyl → CO2 + phosphatidylethanolamine dihexadecanoyl  (cytosol)
   Genes: FNNN01000018_1_66

6. Phosphatidylserine decarboxylase (n-C16:1) (rxn09201_c0), EC 4.1.1.65
   2 H+ + phosphatidylserine dihexadec-9-enoyl → CO2 + phosphatidylethanolamine dihexadec-9enoyl  (cytosol)
   Genes: FNNN01000018_1_66

7. Phosphatidylserine decarboxylase (n-C18:0) (rxn09202_c0), EC 4.1.1.65
   2 H+ + phosphatidylserine dioctadecanoyl → CO2 + phosphatidylethanolamine dioctadecanoyl  (cytosol)
   Genes: FNNN01000018_1_66

8. Phosphatidylserine decarboxylase (n-C18:1) (rxn09203_c0), EC 4.1.1.65
   2 H+ + phosphatidylserine dioctadec-11-enoyl → CO2 + phosphatidylethanolamine dioctadec-11-enoyl  (cytosol)
   Genes: FNNN01000018_1_66

9. Phosphatidylserine decarboxylase (Ecoli) (rxn10110_c0), EC 4.1.1.65
   H+ + phosphatidylserine (Ecoli) → CO2 + Phosphatidylethanolamine (Ecoli)  (cytosol)
   Genes: FNNN01000018_1_66

10. isoheptadecanoyl-phosphatidylserine decarboxylase (rxn10232_c0), EC 4.1.1.65
   2 H+ + Diisoheptadecanoylphosphatidylserine ⇌ CO2 + Diisoheptadecanoylphosphatidylethanolamine  (cytosol)
   Genes: FNNN01000018_1_66

11. anteisoheptadecanoyl-phosphatidylserine decarboxylase (rxn10233_c0), EC 4.1.1.65
   2 H+ + Dianteisoheptadecanoylphosphatidylserine ⇌ CO2 + Dianteisoheptadecanoylphosphatidylethanolamine  (cytosol)
   Genes: FNNN01000018_1_66

12. isotetradecanoyl-phosphatidylserine decarboxylase (rxn10234_c0), EC 4.1.1.65
   2 H+ + Diisotetradecanoylphosphatidylserine ⇌ CO2 + Diisotetradecanoylphosphatidylethanolamine  (cytosol)
   Genes: FNNN01000018_1_66

13. isopentadecanoyl-phosphatidylserine decarboxylase (rxn10235_c0), EC 4.1.1.65
   2 H+ + Diisopentadecanoylphosphatidylserine ⇌ CO2 + Diisopentadecanoylphosphatidylethanolamine  (cytosol)
   Genes: FNNN01000018_1_66

14. anteisopentadecanoyl-phosphatidylserine decarboxylase (rxn10236_c0), EC 4.1.1.65
   2 H+ + Dianteisopentadecanoylphosphatidylserine ⇌ CO2 + Dianteisopentadecanoylphosphatidylethanolamine  (cytosol)
   Genes: FNNN01000018_1_66

15. isohexadecanoyl-phosphatidylserine decarboxylase (rxn10237_c0), EC 4.1.1.65
   2 H+ + Diisohexadecanoylphosphatidylserine ⇌ CO2 + Diisohexadecanoylphosphatidylethanolamine  (cytosol)
   Genes: FNNN01000018_1_66

16. archaetidylserine decarboxylase (rxn10440_c0), EC 4.1.1.65
   H+ + 2,3-O-phytanyl-sn-glycero-1-phosphoserine → CO2 + 2,3-O-phytanyl-sn-glycero-1-phosphoethanolamine  (cytosol)
   Genes: FNNN01000018_1_66

17. hydroxyarchaetidylserine decarboxylase (rxn10553_c0), EC 4.1.1.65
   H+ + 2-O-(3’-hydroxy)phytanyl-3-O-phytanyl-sn-glycero-l-phosphoserine → CO2 + 2-O-(3’-hydroxy)phytanyl-3-O-phytanyl-sn-glycero-l-phosphoethanolamine  (cytosol)
   Genes: FNNN01000018_1_66